Nucleotides and nucleic acids in an organism or community that the file does not name
Subsystem of SRR9222442.asm1 (Gibbons-Lab/2021_microbiome_course_data), a genome-scale metabolic model of an organism or community that the file does not name. It holds 8 reactions and 5 genes.
The model file names no subsystems; reactions are grouped by the subsystem or pathway that their identifiers have in BiGG, VMH, KEGG or MetaCyc, so a group may be only a fragment of its pathway.

- 3 AMP + H2O ⇌ Adenosine + Phosphate in the cytosol. 3  nucleotidase  3  AMP (EC 3.1.3.6), encoded by k141_414_55.
- 3 UMP + H2O ⇌ Phosphate + Uridine in the cytosol. 3  nucleotidase  3  UMP (EC 3.1.3.6), encoded by k141_414_55.
- 3 CMP + H2O ⇌ Cytidine + Phosphate in the cytosol. 3  nucleotidase  3  cMP (EC 3.1.3.6), encoded by k141_414_55.
- Guanosine 3 phosphate + H2O ⇌ Guanosine + Phosphate in the cytosol. 3  nucleotidase  guanosine 3  phosphate (EC 3.1.3.6), encoded by k141_414_55.
- ATP + Deoxycytidine → ADP + DCMP + H+ in the cytosol. Deoxycytidine kinase (EC 2.7.1.145, 2.7.1.213, 2.7.1.74), encoded by k141_1016_58.
- ATP + N2-Formyl-N1-(5-phospho-D-ribosyl)glycinamide + L-Glutamine + H2O → ADP + 2-(Formamido)-N1-(5-phospho-D-ribosyl)acetamidine + L-Glutamate + 2 H+ + Phosphate in the cytosol. Phosphoribosylformylglycinamidine synthase (EC 6.3.5.3), encoded by k141_185_44.
- ATP + 2-(Formamido)-N1-(5-phospho-D-ribosyl)acetamidine → ADP + 5-amino-1-(5-phospho-D-ribosyl)imidazole + H+ + Phosphate in the cytosol. Phosphoribosylaminoimidazole synthetase (EC 6.3.3.1), encoded by k141_645_150.
- 2 H2O + O2 + Urate → Allantoin + CO2 + Hydrogen peroxide in the cytosol. Uricase (EC 1.7.3.3), encoded by k141_299_100.

Genes: k141_414_55, k141_1016_58, k141_645_150, k141_185_44, k141_299_100